AGORA 1.03 Eggerthia catenaformis OT 569 = DSM 20559: Tyrosine metabolism
Organism: Eggerthia catenaformis OT 569 = DSM 20559
5 reactions and 9 genes.

1. 3, 4-Dihydroxyphenylethyleneglycol:NAD+ Oxidoreductase (34DHOXPEGOX), EC 1.1.1.1
   3,4-Dihydroxymandelaldehyde + H+ + NADH ⇌ 3,4-Dihydroxyphenylethyleneglycol + NAD+  (cytosol)
   Genes: g.32469.CDS.1382 or g.32469.CDS.1224 or g.32469.CDS.307

2. Arogenate dehydrogenase (NAD+) (L_AROND)
   L-Arogenate + NAD+ ⇌ CO2 + NADH + L-tyrosine  (cytosol)
   Genes: 999415.3.peg.1534

3. Tyrosine Transaminase (TYRTA), EC 2.6.1.1, 2.6.1.5, 2.6.1.57
   2-Oxoglutarate + L-tyrosine ⇌ 3-(4-hydroxyphenyl)pyruvate + L-glutamate(1-)  (cytosol)
   Genes: (g.32469.CDS.665 or g.32469.CDS.44) or (unknown gene and (g.32469.CDS.34 or g.32469.CDS.1074))

4. prephenate dehydrogenase (PPND), EC 1.3.1.12
   NAD+ + Prephenate → 3-(4-hydroxyphenyl)pyruvate + CO2 + NADH  (cytosol)
   Genes: 999415.3.peg.1534

5. PrephenateNADP+ oxidoreductase(decarboxylating) (PPND2), EC 1.3.1.13
   NADP+ + Prephenate → 3-(4-hydroxyphenyl)pyruvate + CO2 + NADPH  (cytosol)
   Genes: g.32469.CDS.1059